Saccharomyces cerevisiae-M-839.6428285154486 (SandraCastilloPriego/CarveFungi): Arginine and proline metabolism
Organism: Saccharomyces cerevisiae
15 reactions and 11 genes.
The model file names no subsystems; reactions are grouped by the subsystem or pathway that their identifiers have in BiGG, VMH, KEGG or MetaCyc, so a group may be only a fragment of its pathway.

1. spermidine:oxygen oxidoreductase (spermidine-forming) (1.5.3.16|1.5.3.17) (UF00785_C)
   H2O + dioxygen + spermine(4+) -> 3-aminopropanal + hydrogen peroxide + spermidine(3+) + H+  (cytosol)
   Genes: NP_013733.1

2. spermidine:oxygen oxidoreductase (3-aminopropanal-forming) (1.5.3.17) (UF00786_C)
   H2O + dioxygen + spermidine(3+) -> 3-aminopropanal + hydrogen peroxide + putrescine + H+  (cytosol)
   Genes: NP_013733.1

3. acetyl-CoA:L-glutamate N-acetyltransferase (2.3.1.1) (UF00872_M)
   acetyl-CoA(4-) + L-glutamate -> N-acetyl-L-glutamate(2-) + coenzyme A(4-) + H+  (mitochondrion)
   Genes: NP_012464.1

4. ATP:N-acetyl-L-glutamate 5-phosphotransferase (2.7.2.8) (UF01407_M)
   N-acetyl-L-glutamate(2-) + ATP(4-) -> N-acetyl-L-glutamyl 5-phosphate + ADP(3-)  (mitochondrion)

5. N-acetyl-L-glutamate-5-semialdehyde:NADP+ 5-oxidoreductase (phosphrylating) (1.2.1.38) (UF00501_M)
   N-acetyl-L-glutamyl 5-phosphate + 2 H+ + NADPH(4-) -> N-acetyl-L-glutamate 5-semialdehyde + NADP(3-) + phosphate  (mitochondrion)

6. N2-Acetyl-L-ornithine:2-oxoglutarate aminotransferase (2.6.1.11) (UF01200_M)
   N-acetyl-L-glutamate 5-semialdehyde + L-glutamate -> N(2)-acetyl-L-ornithine zwitterion + 2-oxoglutarate + H+  (mitochondrion)
   Genes: NP_014501.1

7. N2-Acetyl-L-ornithine:L-glutamate N-acetyltransferase (2.3.1.35) (UF00991_M)
   N(2)-acetyl-L-ornithine zwitterion + L-glutamate -> N-acetyl-L-glutamate(2-) + L-ornithinium(1+)  (mitochondrion)
   Genes: NP_013778.1

8. L-Arginine amidinohydrolase (3.5.3.1) (UF01788_C)
   L-argininium + H2O -> L-ornithinium(1+) + Urea  (cytosol)
   Genes: NP_015214.1

9. Carbamoyl-phosphate:L-ornithine carbamoyltransferase (2.1.3.3) (UF00861_C)
   carbamoyl phosphate(2-) + L-ornithinium(1+) -> L-citrulline zwitterion + H+ + phosphate  (cytosol)
   Genes: NP_012447.1

10. L-Ornithine:2-oxo-acid aminotransferase (2.6.1.13) (UF01203_C)
   2-oxoglutarate + L-ornithinium(1+) -> L-glutamic 5-semialdehyde zwitterion + L-glutamate  (cytosol)
   Genes: NP_013542.1

11. spontaneous reaction (UF02906_C)
   L-glutamic 5-semialdehyde zwitterion <-> (S)-1-pyrroline-5-carboxylate + H2O + H+  (cytosol)

12. L-Proline:NADP+ 5-oxidoreductase (1.5.1.2) (UF00763_C)
   (S)-1-pyrroline-5-carboxylate + 2 H+ + NADPH(4-) -> NADP(3-) + L-proline zwitterion  (cytosol)

13. L-ornithine carboxy-lyase (putrescine-forming) (4.1.1.17) (UF01883_C)
   H+ + L-ornithinium(1+) -> CO2 + putrescine  (cytosol)
   Genes: NP_012737.1

14. glutamate 5-kinase (UF04612_C), EC 2.7.2.11
   ATP(4-) + D-glutamate -> ADP(3-) + L-gamma-glutamyl phosphate(2-)  (cytosol)
   Genes: NP_010586.3 or NP_011898.1

15. L-glutamate-5-semialdehyde:NADP+ 5-oxidoreductase (phosphorylating) (1.2.1.41) (UF00505_C)
   L-gamma-glutamyl phosphate(2-) + H+ + NADPH(4-) -> L-glutamic 5-semialdehyde zwitterion + NADP(3-) + phosphate  (cytosol)
   Genes: NP_014968.1

Genes: NP_014968.1, NP_013733.1, NP_012447.1, NP_012464.1, NP_013778.1, NP_014501.1, NP_013542.1, NP_015214.1, NP_012737.1, NP_010586.3, NP_011898.1